One subsystem of Gut microbiome atlas model msp_0877, a genome-scale metabolic model of Massiliomicrobiota timonensis (metagenomic species pangenome msp_0877): 9 reactions.
The model file names no subsystems; reactions are grouped by the subsystem or pathway that their identifiers have in BiGG, VMH, KEGG or MetaCyc, so a group may be only a fragment of its pathway.

1. Taurocholate amidohydrolase, EC 3.5.1.24
   H2O + Taurocholate <-> Taurine + Cholate  (cytosol)

2. chenodeoxycholoyltaurine amidohydrolase, EC 3.5.1.24, 3.5.1.74
   H2O + Taurochenodeoxycholate <-> Taurine + Chenodiol  (cytosol)

3. Glycochenodeoxycholate amidohydrolase, EC 3.5.1.24
   H2O + Glycochenodeoxycholate <-> Glycine + Chenodiol  (cytosol)

4. Glycocholate amidohydrolase, EC 3.5.1.24
   H2O + Glycocholate <-> Glycine + Cholate  (cytosol)

5. 3alpha,7alpha-Dihydroxy-5beta-cholestane:NAD+ oxidoreductase, EC 1.1.1.50, 1.1.1.53
   NADH + H+ + 7alpha-Hydroxy-5beta-cholestan-3-one -> NAD + 5beta-Cholestane-3alpha,7alpha-diol  (cytosol)

6. 3alpha,7alpha-Dihydroxy-5beta-cholestane:NADP+ oxidoreductase, EC 1.1.1.50, 1.1.1.53
   NADPH + H+ + 7alpha-Hydroxy-5beta-cholestan-3-one -> NADP + 5beta-Cholestane-3alpha,7alpha-diol  (cytosol)

7. 3alpha,7alpha,12alpha-Trihydroxy-5beta-cholestane:NAD+, EC 1.1.1.50, 1.1.1.53
   NADH + H+ + 7alpha,12alpha-Dihydroxy-5beta-cholestan-3-one -> NAD + 3alpha,7alpha,12alpha-Trihydroxycoprostane  (cytosol)

8. 3alpha,7alpha,12alpha-Trihydroxy-5beta-cholestane:NADP+, EC 1.1.1.50, 1.1.1.53
   NADPH + H+ + 7alpha,12alpha-Dihydroxy-5beta-cholestan-3-one -> NADP + 3alpha,7alpha,12alpha-Trihydroxycoprostane  (cytosol)

9. 3alpha,7alpha-dihydroxy-5beta-cholestanate,NADPH:oxygenoxidoreductase (26-hydroxylating), EC 1.14.13.15
   NADPH + O2 + H+ + 3alpha,7alpha-Dihydroxy-5beta-cholestan-26-al <-> H2O + NADP + 3alpha,7alpha-Dihydroxy-5beta-cholestanate  (cytosol)

Subsystem: Primary bile acid biosynthesis